One subsystem of Eggerthella lenta A2 (maitevs/proyecto_redes), a genome-scale metabolic model of Eggerthella lenta: 5 reactions and 2 genes.
The model file names no subsystems; reactions are grouped by the subsystem or pathway that their identifiers have in BiGG, VMH, KEGG or MetaCyc, so a group may be only a fragment of its pathway.

1. 2-succinyl-5-enolpyruvyl-6-hydroxy-3-cyclohexene-1-carboxylic-acid synthase
   2-Oxoglutarate + H+ + Isochorismate → 2-Succinyl-5-enolpyruvyl-6-hydroxy-3-cyclohexene-1-carboxylate + CO2  (cytosol)
   Genes: Eggerthella_lenta_A2_CDS_2974_CDS or Eggerthella_lenta_A2_CDS_2974

2. 2 succinyl 6 hydroxy 2 4 cyclohexadiene 1 carboxylate synthase
   2-Oxoglutarate + H+ + Isochorismate ⇌ 2-Succinyl-6-hydroxy-2,4-cyclohexadiene-1-carboxylate + CO2 + Pyruvate  (cytosol)

3. 1,4-dihydroxy-2-naphthoyl-CoA hydrolase
   1,4-Dihydroxy-2-naphthoyl-CoA + H2O → CoA + 1,4-Dihydroxy-2-naphthoate + H+  (cytosol)

4. S-adenosylmethione:2-demthylmenaquinone methyltransferase (menaquinone 8)
   2-Demethylmenaquinone 8 + S-Adenosyl-L-methionine ⇌ S-Adenosyl-L-homocysteine + H+ + Menaquinone 8  (cytosol)

5. S-adenosylmethione,2-demthylmenaquinone methyltransferase (menaquinone 7)
   S-Adenosyl-L-homocysteine + Menaquinol 7 + NADP+ → 2-Demethylmenaquinone 7 + S-Adenosyl-L-methionine + NADPH  (cytosol)

Genes: Eggerthella_lenta_A2_CDS_2974_CDS, Eggerthella_lenta_A2_CDS_2974

Subsystem: Ubiquinone and other terpenoid-quinone biosynthesis